Citrate cycle (TCA cycle) in Pseudomonas aeruginosa PAO1
Subsystem of Pseudomonas_aeruginosa_PAO1_SEED_model (liaochen1988/Source_code_for_Pseudomonas_Metabolomics_Paper), a genome-scale metabolic model of Pseudomonas aeruginosa PAO1. It holds 10 reactions and 14 genes.
The model file names no subsystems; reactions are grouped by the subsystem or pathway that their identifiers have in BiGG, VMH, KEGG or MetaCyc, so a group may be only a fragment of its pathway.

1. Succinate:CoA ligase (ADP-forming) (rxn00285_c0), EC 6.2.1.5
   ATP + CoA + Succinate ⇌ ADP + Phosphate + Succinyl-CoA  (cytosol_0)
   Genes: fig|287.6655.peg.1675 and fig|287.6655.peg.1674

2. succinyl-CoA:enzyme N6-(dihydrolipoyl)lysine S-succinyltransferase (rxn01872_c0), EC 2.3.1.61
   Succinyl-CoA + Dihydrolipoamide ⇌ CoA + S-Succinyldihydrolipoamide  (cytosol_0)
   Genes: fig|287.6655.peg.1672

3. 3-Carboxy-1-hydroxypropyl-ThPP:lipoamde (rxn02376_c0), EC 1.2.4.2
   Lipoamide + 3-Carboxy-1-hydroxypropyl-ThPP ⇌ TPP + S-Succinyldihydrolipoamide  (cytosol_0)
   Genes: fig|287.6655.peg.1671 or fig|287.6655.peg.5576

4. 2-Oxoglutarate:Thiamin diphosphate 2-oxidoreductase(decarboxylating (rxn00441_c0), EC 1.2.4.2
   2-Oxoglutarate + TPP + H+ → CO2 + 3-Carboxy-1-hydroxypropyl-ThPP  (cytosol_0)
   Genes: fig|287.6655.peg.1671 or fig|287.6655.peg.5576

5. S malate hydro lyase fumarate forming (rxn00799_c0), EC 4.2.1.2
   L-Malate ⇌ H2O + Fumarate  (cytosol_0)
   Genes: fig|287.6655.peg.4571 or (fig|287.6655.peg.4712 or fig|287.6655.peg.902)

6. Isocitrate:NADP+ oxidoreductase (decarboxylating) (rxn01387_c0), EC 1.1.1.42
   NADP + Isocitrate ⇌ NADPH + H+ + Oxalosuccinate  (cytosol_0)
   Genes: fig|287.6655.peg.2773 or fig|287.6655.peg.2774

7. oxalosuccinate carboxy lyase 2 oxoglutarate forming (rxn00199_c0), EC 1.1.1.42, 4.1.1.-
   H+ + Oxalosuccinate → CO2 + 2-Oxoglutarate  (cytosol_0)
   Genes: fig|287.6655.peg.2773 or fig|287.6655.peg.2774

8. isocitrate hydro lyase cis aconitate forming (rxn01388_c0), EC 4.2.1.3
   Isocitrate ⇌ H2O + cis-Aconitate  (cytosol_0)
   Genes: fig|287.6655.peg.1881 or ((fig|287.6655.peg.1644 or fig|287.6655.peg.1881) and fig|287.6655.peg.1644)

9. citrate hydro lyase cis aconitate forming (rxn00974_c0), EC 4.2.1.3, 4.2.1.4
   Citrate ⇌ H2O + cis-Aconitate  (cytosol_0)
   Genes: fig|287.6655.peg.1881 or ((fig|287.6655.peg.1644 or fig|287.6655.peg.1881) and fig|287.6655.peg.1644)

10. acetyl CoA oxaloacetate C acetyltransferase thioester hydrolysing (rxn00256_c0), EC 2.3.3.1, 2.3.3.16, 2.3.3.3
   H2O + Acetyl-CoA + Oxaloacetate → CoA + H+ + Citrate  (cytosol_0)
   Genes: fig|287.6655.peg.1666 or fig|287.6655.peg.4009